YL58 (AGStecher/OMM12-Resource): xanthohumol biosynthesis
Organism: Blautia producta
6 reactions and 1 gene.

1. 4-Coumarate:CoA ligase (AMP-forming), EC 6.2.1.12
   ATP + CoA + 4-Coumarate -> PPi + H+ + AMP + 4-Coumaroyl-CoA  (cytosol)
   Genes: QQQ94150_1

2. Caffeate:CoA ligase (AMP-forming), EC 6.2.1.12
   ATP + CoA + Caffeate -> PPi + H+ + AMP + Caffeoyl-CoA  (cytosol)
   Genes: QQQ94150_1

3. Ferulate:CoA ligase (AMP-forming), EC 6.2.1.34
   ATP + CoA + Ferulate -> PPi + H+ + AMP + Feruloyl-CoA  (cytosol)
   Genes: QQQ94150_1

4. Sinapate:CoA ligase (AMP-forming), EC 6.2.1.12
   ATP + CoA + Sinapate -> PPi + H+ + AMP + Sinapoyl-CoA  (cytosol)
   Genes: QQQ94150_1

5. trans-Cinnamate:CoA ligase (AMP-forming), EC 6.2.1.12
   ATP + CoA + (E)-Cinnamate -> PPi + H+ + AMP + Cinnamoyl-CoA  (cytosol)
   Genes: QQQ94150_1

6. 4-coumarate:CoA ligase (AMP-forming), EC 6.2.1.12
   ATP + CoA + 5-Hydroxyferulate -> PPi + AMP + 5-Hydroxyferuloyl-CoA  (cytosol)
   Genes: QQQ94150_1